One subsystem of AGORA2 Helicobacter pylori Hp A 8, a genome-scale metabolic model of Helicobacter pylori Hp A 8, version 2.01: 19 reactions and 8 genes.
Reactions are grouped by the subsystem they have in other AGORA2 strains.

- 2-Demethylmenaquinone 8 + S-Adenosyl-L-methionine ⇌ S-Adenosyl-L-homocysteine + H+ + Menaquinone 8 in the cytoplasm. S-adenosylmethione:2-demthylmenaquinone methyltransferase (menaquinone 8), encoded by 992053.3.1463.peg.
- chorismate → 3-[(1-Carboxyvinyl)oxy]benzoate + H2O in the cytoplasm. Chorismate dehydratase, encoded by 992053.3.671.peg.
- 3-[(1-Carboxyvinyl)oxy]benzoate + S-Adenosyl-L-methionine + H2O → 6-Amino-6-deoxyfutalosine + Bicarbonate + L-methionine in the cytoplasm. Aminodeoxyfutalosine synthase, encoded by 992053.3.545.peg.
- 6-Amino-6-deoxyfutalosine + H2O → Futalosinate + Ammonium in the cytoplasm. Aminodeoxyfutalosine deaminase, encoded by 992053.3.1305.peg.
- Futalosinate + H2O → Dehypoxanthine futalosinate + Hypoxanthine in the cytoplasm. Futalosine hydrolase, encoded by 992053.3.1305.peg.
- S-Adenosyl-L-methionine + Dehypoxanthine futalosinate → Cyclic dehypoxanthine futalosine + 5-Deoxyadenosine + H+ + L-methionine in the cytoplasm. Dehypoxanthine futalosine:S-adenosyl-L-methionine oxidoreductase (cyclizing), encoded by 992053.3.547.peg.
- Cyclic dehypoxanthine futalosine → 1,4-dihydroxy-6-naphthoate + D-Glyceraldehyde in the cytoplasm. 1,4-dihydroxy-6-naphthoate synthase (predicted reaction), encoded by 992053.3.1240.peg.
- 1,4-dihydroxy-6-naphthoate + H+ + all-trans-Octaprenyl diphosphate → 2-Demethylmenaquinol 8 + CO2 + Diphosphate in the cytoplasm. 1,4-dihydroxy-6-naphthoate octaprenyltransferase (predicted reaction), encoded by 992053.3.47.peg or 992053.3.106.peg.
- 2-Demethylmenaquinol 8 + S-Adenosyl-L-methionine → S-Adenosyl-L-homocysteine + H+ + Menaquinol 8 in the cytoplasm. S-adenosylmethione:2-demthylmenaquinole methyltransferase (menaquinone 8) (EC 2.1.1.163), no gene assigned.
- 6-Amino-6-deoxyfutalosine + H2O → Adenine + Dehypoxanthine futalosinate + H+ in the cytoplasm. Aminodeoxyfutalosine nucleosidase, encoded by 992053.3.1305.peg.
- chorismate → 4-hydroxybenzoate + Pyruvate in the cytoplasm. Chorismate pyruvate lyase (EC 4.1.3.40), no gene assigned.
- 4-hydroxybenzoate + all-trans-Octaprenyl diphosphate → 3-Octaprenyl-4-hydroxybenzoate + Diphosphate in the cytoplasm. Hydroxybenzoate octaprenyltransferase (EC 2.5.1.39), no gene assigned.
- 3-Octaprenyl-4-hydroxybenzoate + H+ → 2-Octaprenylphenol + CO2 in the cytoplasm. Octaprenyl-hydroxybenzoate decarboxylase (EC 4.1.1.-), no gene assigned.
- 2-Octaprenylphenol + 2 ATP + 3 H2O + NAD+ → 2-Octaprenyl-6-hydroxyphenol + 2 ADP + 3 H+ + NADH + 2 phosphate in the cytoplasm. 2-Octaprenylphenol hydroxylase (anaerobic), no gene assigned.
- 2-Octaprenyl-6-hydroxyphenol + S-Adenosyl-L-methionine → 2-Octaprenyl-6-methoxyphenol + S-Adenosyl-L-homocysteine + H+ in the cytoplasm. 2-octaprenyl-6-hydroxyphenol methylase (EC 2.1.1.222, 2.1.1.64), no gene assigned.
- 2-Octaprenyl-6-methoxyphenol + 2 ATP + 3 H2O + NAD+ → 2-Octaprenyl-6-methoxy-1,4-benzoquinol + 2 ADP + 3 H+ + NADH + 2 phosphate in the cytoplasm. 2-octaprenyl-6-methoxyphenol hydroxylase (anaerobic) (EC 1.14.13.-), no gene assigned.
- 2-Octaprenyl-6-methoxy-1,4-benzoquinol + S-Adenosyl-L-methionine → 2-Octaprenyl-3-methyl-6-methoxy- 1,4-benzoquinol + S-Adenosyl-L-homocysteine + H+ in the cytoplasm. 2-Octaprenyl-6-methoxy-benzoquinol methylase (EC 2.1.1.201), no gene assigned.
- 2-Octaprenyl-3-methyl-6-methoxy- 1,4-benzoquinol + 2 ATP + 3 H2O + NAD+ → 2-Octaprenyl-3-methyl-5-hydroxy-6-methoxy-1,4-benzoquinol + 2 ADP + 3 H+ + NADH + 2 phosphate in the cytoplasm. 2-Octaprenyl-3-methyl-6-methoxy-1,4-benzoquinol hydroxylase (anaerobic) (EC 1.14.13.-), no gene assigned.
- 2-Octaprenyl-3-methyl-5-hydroxy-6-methoxy-1,4-benzoquinol + S-Adenosyl-L-methionine → S-Adenosyl-L-homocysteine + H+ + Ubiquinol-8 in the cytoplasm. 3-Dimethylubiquinonol 3-methyltransferase (EC 2.1.1.64), no gene assigned.

Genes: 992053.3.1305.peg, 992053.3.545.peg, 992053.3.1463.peg, 992053.3.671.peg, 992053.3.47.peg, 992053.3.106.peg, 992053.3.1240.peg, 992053.3.547.peg

Subsystem: Ubiquinone and other terpenoid-quinone biosynthesis